Lactobacillus reuteri strain RC-14 (Tjmoutinho/Lactobacillus): Pantothenate and CoA biosynthesis
Organism: Limosilactobacillus reuteri
11 reactions and 9 genes.
The model file names no subsystems; reactions are grouped by the subsystem or pathway that their identifiers have in BiGG, VMH, KEGG or MetaCyc, so a group may be only a fragment of its pathway.

1. ATP:pantothenate 4'-phosphotransferase, EC 2.7.1.33
   ATP + PAN ⇌ ADP + H+ + 4-phosphopantothenate  (cytosol)
   Genes: 1598_._370_._peg_._350 or 1598_._370_._peg_._350

2. (R)-4'-Phosphopantothenate:L-cysteine ligase, EC 6.3.2.5
   CTP + L-Cysteine + 4-phosphopantothenate → PPi + CMP + 2 H+ + (R)-4'-Phosphopantothenoyl-L-cysteine  (cytosol)
   Genes: 1598_._370_._peg_._1666

3. ATP:pantothenate 4'-phosphotransferase, EC 2.7.1.33
   ATP + N-Pantothenoylcysteine ⇌ ADP + H+ + (R)-4'-Phosphopantothenoyl-L-cysteine  (cytosol)
   Genes: 1598_._370_._peg_._350

4. N-[(R)-4'-Phosphopantothenoyl]-L-cysteine carboxy-lyase, EC 4.1.1.36
   H+ + (R)-4'-Phosphopantothenoyl-L-cysteine → CO2 + Phosphopantetheine  (cytosol)
   Genes: 1598_._370_._peg_._1666 and 1598_._370_._peg_._1666

5. ATP:pantetheine-4'-phosphate adenylyltransferase, EC 2.7.7.3
   ATP + Phosphopantetheine ⇌ PPi + Dephospho-CoA  (cytosol)
   Genes: 1598_._370_._peg_._154

6. ATP:dephospho-CoA 3'-phosphotransferase, EC 2.7.1.24
   ATP + Dephospho-CoA → ADP + CoA + H+  (cytosol)
   Genes: 1598_._370_._peg_._1768

7. ATP:pantothenate 4'-phosphotransferase, EC 2.7.1.33, 2.7.1.34
   ATP + Pantetheine ⇌ ADP + H+ + Phosphopantetheine  (cytosol)
   Genes: 1598_._370_._peg_._350

8. [Acyl-carrier-protein] 4'-pantetheine-phosphohydrolase, EC 3.1.4.14
   2 H+ + Phosphopantetheine + apo-ACP → H2O + ACP  (cytosol)

9. (R)-4'-Phosphopantothenate:L-cysteine ligase, EC 6.3.2.5, 6.3.2.51
   ATP + L-Cysteine + 4-phosphopantothenate → PPi + AMP + 2 H+ + (R)-4'-Phosphopantothenoyl-L-cysteine  (cytosol)
   Genes: 1598_._370_._peg_._1666

10. (R)-Pantoate:NADP+ 2-oxidoreductase, EC 1.1.1.169
   NADP + Pantoate ⇌ NADPH + H+ + 2-Dehydropantoate  (cytosol)
   Genes: (1598_._370_._peg_._1220 or 1598_._370_._peg_._509 or 1598_._370_._peg_._775 or 1598_._370_._peg_._776) or (1598_._370_._peg_._1220 or 1598_._370_._peg_._509 or 1598_._370_._peg_._775 or 1598_._370_._peg_._776)

11. 5,10-Methylenetetrahydrofolate:3-methyl-2-oxobutanoate hydroxymethyltransferase, EC 2.1.2.11
   H2O + 3-Methyl-2-oxobutanoate + 5-10-Methylenetetrahydrofolate ⇌ Tetrahydrofolate + 2-Dehydropantoate  (cytosol)
   Genes: 1598_._370_._peg_._937

Genes: 1598_._370_._peg_._1666, 1598_._370_._peg_._1768, 1598_._370_._peg_._154, 1598_._370_._peg_._350, 1598_._370_._peg_._1220, 1598_._370_._peg_._509, 1598_._370_._peg_._775, 1598_._370_._peg_._776, 1598_._370_._peg_._937